D-Glutamine and D-glutamate metabolism in Bacteroides fragilis CL03T12C07
Subsystem of 997879.7 (emmamglass/PATHGENN), a genome-scale metabolic model of Bacteroides fragilis CL03T12C07. It holds 4 reactions and 4 genes.
The model file names no subsystems; reactions are grouped by the subsystem or pathway that their identifiers have in BiGG, VMH, KEGG or MetaCyc, so a group may be only a fragment of its pathway.
The model names genes by KEGG entries, such as bfs:BF9343_0383. These are probably homologs, not this organism's own genes.

1. D-Glutamine amidohydrolase (rxn01153_c), EC 3.5.1.2, 3.5.1.35, 3.5.1.38
   D-Glutamine + H2O -> D-Glutamate + NH3  (cytosol)
   Genes: bfs:BF9343_0383

2. UDP-N-acetylmuramoyl-L-alanine:D-glutamate ligase(ADP-forming) (rxn02008_c), EC 6.3.2.9
   UDP-N-acetylmuramoyl-L-alanine + ATP + D-Glutamate -> UDP-N-acetylmuramoyl-L-alanyl-D-glutamate + ADP + Phosphate + H+  (cytosol)
   Genes: bfg:BF638R_0308

3. Glutamate Racemase (rxn00193_c), EC 5.1.1.3
   L-Glutamate <-> D-Glutamate  (cytosol)
   Genes: bfg:BF638R_0510

4. UDP-N-acetylmuramate:L-alanine ligase (ADP-forming) (rxn02286_c), EC 6.3.2.8
   ATP + L-Alanine + UDP-MurNAc -> ADP + Phosphate + H+ + UDP-N-acetylmuramoyl-L-alanine  (cytosol)
   Genes: bfr:BF0305

Genes: bfs:BF9343_0383, bfg:BF638R_0308, bfg:BF638R_0510, bfr:BF0305